RNA polymerase - Candidatus Kinetoplastidibacterium blastocrithidiae TCC012E
KEGG pathway kbt03020
Organism: Candidatus Kinetoplastidibacterium blastocrithidiae TCC012E (Prokaryotes > Bacteria > Betaproteobacteria > Kinetoplastidibacterium)
Projected from a reference pathway through KEGG orthologs, so not all of it need apply to this organism.
Class: Genetic Information Processing > Transcription

[Genes]
* BCUE_0155: DNA-directed RNA polymerase subunit alpha [K03040; EC 2.7.7.6]
* BCUE_0191: DNA-directed RNA polymerase subunit beta [K03043; EC 2.7.7.6]
* BCUE_0190: DNA-directed RNA polymerase subunit beta' [K03046; EC 2.7.7.6]
* BCUE_0512: DNA-directed RNA polymerase subunit omega [K03060; EC 2.7.7.6]
